One subsystem of SRR9222308.asm1 (Gibbons-Lab/2021_microbiome_course_data), a genome-scale metabolic model of an organism or community that the file does not name: 6 reactions and 2 genes.
The model file names no subsystems; reactions are grouped by the subsystem or pathway that their identifiers have in BiGG, VMH, KEGG or MetaCyc, so a group may be only a fragment of its pathway.

1. 3-hydroxyacyl-CoA dehydratase (3-hydroxyisobutyryl-CoA) (mitochondria), EC 4.2.1.17
   2-Methylprop-2-enoyl-CoA + H2O => (S)-3-Hydroxyisobutyryl-CoA  (cytosol)
   Rhea 31175, 31176; KEGG R04224; MetaNetX MNXR138263

2. Methylcrotonoyl-CoA carboxylase, EC 6.4.1.4
   3-Methylbut-2-enoyl-CoA + ATP + Bicarbonate => 3-Methylglutaconyl-CoA + ADP + H+ + Phosphate  (cytosol)
   Genes: k79_101_220
   KEGG R04138; MetaNetX MNXR101411

3. Methylglutaconyl-CoA hydratase, EC 4.2.1.18
   3-Methylglutaconyl-CoA + H2O <=> Hydroxymethylglutaryl CoA  (cytosol)
   MetaNetX MNXR101513

4. 2-oxoisovalerate dehydrogenase (acylating; 4-methyl-2-oxopentaoate), EC 1.2.1.25
   4-Methyl-2-oxopentanoate + CoA + NAD+ <=> CO2 + Isovaleryl-CoA + NADH  (cytosol)
   Genes: k79_101_173
   Rhea 25177, 25178; KEGG R01651; MetaNetX MNXR102172

5. 2-oxoisovalerate dehydrogenase (acylating; 3-methyl-2-oxobutanoate), EC 1.2.1.25
   3-Methyl-2-oxobutanoate + CoA + NAD+ => CO2 + Isobutyryl-CoA + NADH  (cytosol)
   Genes: k79_101_173
   Rhea 13997, 13998; KEGG R01210; MetaNetX MNXR102173

6. 2-oxoisovalerate dehydrogenase (acylating; 3-methyl-2-oxopentanoate), EC 1.2.1.25
   (S)-3-Methyl-2-oxopentanoate + CoA + NAD+ => 2-Methylbutanoyl-CoA + CO2 + NADH  (cytosol)
   Genes: k79_101_173
   Rhea 30907, 30908; MetaNetX MNXR102174

Genes: k79_101_220, k79_101_173

Subsystem: Valine, leucine and isoleucine degradation